Transport, Outer Membrane in Corynebacterium falsenii 355 CFAL
Subsystem of EMBL GEMs Corynebacterium falsenii 355 CFAL, a genome-scale metabolic model of Corynebacterium falsenii 355 CFAL. It holds 6 reactions.
The model file names no subsystems; reactions are grouped by the subsystem or pathway that their identifiers have in BiGG, VMH, KEGG or MetaCyc, so a group may be only a fragment of its pathway.

reaction | equation | compartment | EC | gene rule | PMID
3OXOADPt LPAREN ex RPAREN | 3-Oxoadipate [extracellular space] <=> 3-Oxoadipate [periplasm] | several | - | - | -
Fatty acid (dodecanoate) transport via facilitated irreversible diffusion (extracellular to periplasm) | Dodecanoate (n-C12:0) [extracellular space] => Dodecanoate (n-C12:0) [periplasm] | several | - | - | -
Fe-enterobactin transport via ton system (extracellular) | Fe-enterobactin [extracellular space] + H+ [periplasm] => H+ [cytosol] + Fe-enterobactin [periplasm] | several | - | - | -
Octadecenoate (n-C18:1) transport via facilitated irreversible diffusion (extracellular to periplasm) | Octadecenoate (n-C18:1) [extracellular space] => Octadecenoate (n-C18:1) [periplasm] | several | - | - | -
Protoheme transport irreversible out via diffusion (periplasm to extracellular) | Protoheme [periplasm] => Protoheme [extracellular space] | several | - | - | -
Tetradecenoate transport via facilitated irreversible diffusion (extracellular to periplasm) | Tetradecenoate (n-C14:1) [extracellular space] => Tetradecenoate (n-C14:1) [periplasm] | several | - | - | -